One subsystem of AGORA2 Staphylococcus aureus subsp aureus 21252, a genome-scale metabolic model of Staphylococcus aureus subsp aureus 21252, version 2.01: 7 reactions and 8 genes.

reaction | equation | compartment | EC | gene rule | PMID
1-pyrroline-5-carboxylate dehydrogenase | 1-Pyrroline-5-carboxylate + 2 H2O + NAD+ -> L-glutamate + H+ + NADH | cytosol | 1.5.1.12 | SA21252_RS15700 | -
Glutamine Synthetase | ATP + L-glutamate + Ammonium -> ADP + L-glutamine + H+ + phosphate | cytosol | 6.3.1.2 | 904743.3.520_18.peg | -
L-Glutamate:NADP+ oxidoreductase (transaminating) | 2 L-glutamate + NADP+ <-> 2-Oxoglutarate + L-glutamine + H+ + NADPH | cytosol | 1.4.1.13 | SA21252_RS05145 and SA21252_RS05150 | -
D-alanine transaminase | 2-Oxoglutarate + D-alanine <-> D-Glutamate + Pyruvate | cytosol | 2.6.1.21 | SA21252_RS13535 | -
glutamate racemase | D-Glutamate <-> L-glutamate | cytosol | 5.1.1.3 | 904743.3.678.peg | -
glutamate synthase (NADH2) | 2-Oxoglutarate + L-glutamine + H+ + NADH -> 2 L-glutamate + NAD+ | cytosol | 1.4.1.13 | 904743.3.194_1.peg or 904743.3.195_2.peg | -
1-pyrroline-5-carboxylate dehydrogenase | L-Glutamate 5-semialdehyde + H2O + NAD+ -> L-glutamate + 2 H+ + NADH | cytosol | 1.5.1.12 | SA21252_RS15700 | -

Genes: SA21252_RS13535, 904743.3.520_18.peg, SA21252_RS05145, SA21252_RS05150, 904743.3.678.peg, 904743.3.194_1.peg, 904743.3.195_2.peg, SA21252_RS15700

Subsystem: Glutamate metabolism